# Biosynthesis of nucleotide sugars - Roseburia intestinalis XB6B4
KEGG pathway rix01250
Organism: Roseburia intestinalis XB6B4 (Prokaryotes > Bacteria > Clostridia > Roseburia)
The steps and any description are KEGG's general ones. This genome's genes are matched to them by orthology.
Class: Pathway map

[dTDP-L-Rha biosynthesis, Glc-1P => dTDP-L-Rha (module M00793, complete in this genome)]
1. D-Glucose 1-phosphate => dTDP-glucose. dTTP + D-Glucose 1-phosphate <=> Diphosphate + dTDP-glucose (R02328, EC 2.7.7.24). Catalysed by glucose-1-phosphate thymidylyltransferase: RO1_34760.
2. dTDP-glucose => dTDP-4-oxo-6-deoxy-D-glucose. dTDP-glucose <=> dTDP-4-oxo-6-deoxy-D-glucose + H2O (R06513, EC 4.2.1.46). Catalysed by dTDP-glucose 4,6-dehydratase: RO1_34750.
3. dTDP-4-oxo-6-deoxy-D-glucose <=> dTDP-4-dehydro-beta-L-rhamnose (R06514, EC 5.1.3.13). Catalysed by dTDP-4-dehydrorhamnose 3,5-epimerase: RO1_20340, RO1_34770.
4. dTDP-4-dehydro-beta-L-rhamnose => dTDP-L-rhamnose. dTDP-L-rhamnose + NADP+ <=> dTDP-4-dehydro-beta-L-rhamnose + NADPH + H+ (R02777, EC 1.1.1.133). Catalysed by dTDP-4-dehydrorhamnose reductase: RO1_34710.

[UDP-GlcNAc biosynthesis, prokaryotes, Fru-6P => UDP-GlcNAc (module M00909, complete in this genome)]
1. D-Fructose 6-phosphate => D-Glucosamine 6-phosphate. L-Glutamine + D-Fructose 6-phosphate <=> L-Glutamate + D-Glucosamine 6-phosphate (R00768, EC 2.6.1.16). Catalysed by glutamine---fructose-6-phosphate transaminase (isomerizing): RO1_17860.
2. D-Glucosamine 6-phosphate => alpha-D-Glucosamine 1-phosphate. alpha-D-Glucosamine 1-phosphate <=> D-Glucosamine 6-phosphate (R02060, EC 5.4.2.10). Catalysed by phosphoglucosamine mutase: RO1_34690.
3. alpha-D-Glucosamine 1-phosphate => N-Acetyl-alpha-D-glucosamine 1-phosphate. Acetyl-CoA + alpha-D-Glucosamine 1-phosphate <=> CoA + N-Acetyl-alpha-D-glucosamine 1-phosphate (R05332, EC 2.3.1.157). Catalysed by glucosamine-1-phosphate N-acetyltransferase: RO1_13020.
4. N-Acetyl-alpha-D-glucosamine 1-phosphate => UDP-N-acetyl-alpha-D-glucosamine. UTP + N-Acetyl-alpha-D-glucosamine 1-phosphate <=> Diphosphate + UDP-N-acetyl-alpha-D-glucosamine (R00416, EC 2.7.7.23). Catalysed by UDP-N-acetylglucosamine pyrophosphorylase: RO1_36760.

[UDP-Gal biosynthesis, Gal => UDP-Gal (module M00554, complete in this genome)]
1. alpha-D-Galactose => alpha-D-Galactose 1-phosphate. ATP + alpha-D-Galactose <=> ADP + alpha-D-Galactose 1-phosphate (R01092, EC 2.7.1.6). Catalysed by galactokinase: RO1_26510.
2. alpha-D-Galactose 1-phosphate => UDP-alpha-D-galactose. UDP-glucose + alpha-D-Galactose 1-phosphate <=> D-Glucose 1-phosphate + UDP-alpha-D-galactose (R00955, EC 2.7.7.12). Catalysed by UDPglucose--hexose-1-phosphate uridylyltransferase: RO1_26520.

[UDP-Galf biosynthesis, UDP-Glc => UDP-Galf (module M01004, complete in this genome)]
1. UDP-glucose <=> UDP-alpha-D-galactose (R00291, EC 5.1.3.2). Catalysed by UDP-glucose 4-epimerase: RO1_34890, RO1_35320.
2. UDP-alpha-D-galactose <=> UDP-alpha-D-galactofuranose (R00505, EC 5.4.99.9). Catalysed by UDP-galactopyranose mutase: RO1_35420.

[UDP-MurNAc biosynthesis, Fru-6P => UDP-MurNAc (module M00995, partly present)]
1. D-Fructose 6-phosphate => D-Glucosamine 6-phosphate. Reaction R00768 (RO1_17860), as in step 1 of module M00909.
2. D-Glucosamine 6-phosphate => alpha-D-Glucosamine 1-phosphate. Reaction R02060 (RO1_34690), as in step 2 of module M00909.
3. alpha-D-Glucosamine 1-phosphate => N-Acetyl-alpha-D-glucosamine 1-phosphate. Reaction R05332 (RO1_13020), as in step 3 of module M00909.
4. N-Acetyl-alpha-D-glucosamine 1-phosphate => UDP-N-acetyl-alpha-D-glucosamine. Reaction R00416 (RO1_36760), as in step 4 of module M00909.
5. UDP-N-acetyl-alpha-D-glucosamine => UDP-N-acetyl-3-(1-carboxyvinyl)-D-glucosamine. Phosphoenolpyruvate + UDP-N-acetyl-alpha-D-glucosamine <=> UDP-N-acetyl-3-(1-carboxyvinyl)-D-glucosamine + Orthophosphate (R00660, EC 2.5.1.7). Catalysed by UDP-N-acetylglucosamine 1-carboxyvinyltransferase: RO1_36830.
6. UDP-N-acetyl-3-(1-carboxyvinyl)-D-glucosamine => UDP-N-acetylmuramate. UDP-N-acetylmuramate + NAD+ <=> UDP-N-acetyl-3-(1-carboxyvinyl)-D-glucosamine + NADH + H+ (R03191, EC 1.3.1.98). Catalysed by UDP-N-acetylmuramate dehydrogenase: RO1_24920. Alternatively: UDP-N-acetylmuramate + NADP+ <=> UDP-N-acetyl-3-(1-carboxyvinyl)-D-glucosamine + NADPH + H+ (R03192, EC 1.3.1.98). Catalysed by UDP-N-acetylmuramate dehydrogenase: RO1_24920.

[UDP-Glc biosynthesis, Glc => UDP-Glc (module M00549, partly present)]
1. alpha-D-Glucose => alpha-D-Glucose 6-phosphate. ATP + alpha-D-Glucose <=> ADP + alpha-D-Glucose 6-phosphate (R01786, EC 2.7.1.2). Catalysed by glucokinase: RO1_41270, RO1_41480.
2. alpha-D-Glucose 6-phosphate => D-Glucose 1-phosphate. D-Glucose 1-phosphate <=> alpha-D-Glucose 6-phosphate (R00959, EC 5.4.2.2). Catalysed by phosphoglucomutase: RO1_18010, RO1_37000.
3. D-Glucose 1-phosphate => UDP-glucose. Reaction R00289. No gene is listed for this step.

[Further reactions]
* D-Mannose 1-phosphate => GDP-mannose. GTP + D-Mannose 1-phosphate <=> Diphosphate + GDP-mannose (R00885, EC 2.7.7.13). Catalysed by mannose-1-phosphate guanylyltransferase: RO1_20950.
* GDP-mannose => GDP-4-dehydro-6-deoxy-D-mannose. GDP-mannose <=> GDP-4-dehydro-6-deoxy-D-mannose + H2O (R00888, EC 4.2.1.47). Catalysed by GDPmannose 4,6-dehydratase: RO1_20930.
* UDP-glucose => UDP-glucuronate. UDP-glucose + H2O + 2 NAD+ <=> UDP-glucuronate + 2 NADH + 2 H+ (R00286, EC 1.1.1.22). Catalysed by UDPglucose 6-dehydrogenase: RO1_20990.
* D-Glucose 1-phosphate => ADP-glucose. ATP + D-Glucose 1-phosphate <=> Diphosphate + ADP-glucose (R00948, EC 2.7.7.27). Catalysed by glucose-1-phosphate adenylyltransferase: RO1_36730, RO1_36740.
* alpha-D-Glucose 6-phosphate <=> D-Fructose 6-phosphate (R13199, EC 5.3.1.9). Catalysed by glucose-6-phosphate isomerase: RO1_19460.
* UDP-L-arabinose <=> UDP-L-arabinofuranose (R09009, EC 5.4.99.9). Catalysed by UDP-galactopyranose mutase: RO1_35420.
* D-Fructose => D-Fructose 6-phosphate. ATP + D-Fructose <=> ADP + D-Fructose 6-phosphate (R00760, EC 2.7.1.4). Catalysed by fructokinase: RO1_31290.

[Modules complete in this genome]
* UDP-Gal biosynthesis, Gal => UDP-Gal (M00554)
* dTDP-L-Rha biosynthesis, Glc-1P => dTDP-L-Rha (M00793)
* UDP-GlcNAc biosynthesis, prokaryotes, Fru-6P => UDP-GlcNAc (M00909)
* UDP-Galf biosynthesis, UDP-Glc => UDP-Galf (M01004)
